Metabolite Repair in an organism or community that the file does not name
Subsystem of SRR9274896.asm1 (Gibbons-Lab/2021_microbiome_course_data), a genome-scale metabolic model of an organism or community that the file does not name. It holds 8 reactions and 2 genes.
The model file names no subsystems; reactions are grouped by the subsystem or pathway that their identifiers have in BiGG, VMH, KEGG or MetaCyc, so a group may be only a fragment of its pathway.

reaction | equation | compartment | EC | gene rule | PMID
NADH hydratase | H2O + NADH → (R)-NADHX | cytosol | - | k141_1629_1 (can also be spontaneous) | -
NADHX epimerase | Adenosine 5'-(3-{5-[(2S)-5-carbamoyl-2-hydroxy-3,4-dihydropyridin-1-yl]-5-deoxy-?-D-ribofuranosyl} dihydrogen diphosphate) ⇌ (R)-NADHX | cytosol | - | k141_250_10 | -
NADH hydratase | H2O + NADH → Adenosine 5'-(3-{5-[(2S)-5-carbamoyl-2-hydroxy-3,4-dihydropyridin-1-yl]-5-deoxy-?-D-ribofuranosyl} dihydrogen diphosphate) | cytosol | - | k141_1629_1 (can also be spontaneous) | -
NADHX dehydratase | ADP + Adenosine 5'-(3-{5-[(2S)-5-carbamoyl-2-hydroxy-3,4-dihydropyridin-1-yl]-5-deoxy-?-D-ribofuranosyl} dihydrogen diphosphate) → AMP + H+ + NADH + Phosphate | cytosol | - | k141_250_10 | -
NADPH hydratase | H2O + NADPH → (R)-NADPHX | cytosol | - | k141_1629_1 (can also be spontaneous) | -
NADPHX epimerase | (R)-NADPHX ⇌ (S)-NADPHX | cytosol | - | k141_250_10 | -
NADPHX dehydratase | ADP + (S)-NADPHX → AMP + H+ + NADPH + Phosphate | cytosol | - | k141_250_10 | -
NADPH hydratase | H2O + NADPH → (S)-NADPHX | cytosol | - | k141_1629_1 (can also be spontaneous) | -